Methane metabolism in Enterobacter cloacae subsp. cloacae NCTC 9394
Subsystem of Path2Models BMID000000142161, a genome-scale metabolic model of Enterobacter cloacae subsp. cloacae NCTC 9394. It holds 27 reactions and 42 genes.
The model assigns no subsystems; reactions are grouped by the KEGG pathway of their KEGG reaction, so a group may be only a fragment of its pathway. Arrows are two-way because the pipeline did not curate directions.

- D-fructofuranose 1,6-bisphosphate(4-) <=> D-glyceraldehyde 3-phosphate + glycerone phosphate in the intracellular. D-fructose-1,6-bisphosphate D-glyceraldehyde-3-phosphate-lyase (glycerone-phosphate-forming) (EC 4.1.2.13), encoded by ENC_05120.
- H(+) + ADP + glycerone phosphate <=> ATP + glycerone in the intracellular. ATP:glycerone phosphotransferase (EC 2.7.1.29), encoded by ENC_34560.
- H(+) + D-fructofuranose 1,6-bisphosphate(4-) + ADP <=> ATP + beta-D-fructofuranose 6-phosphate(2-) in the intracellular. ATP:D-fructose-6-phosphate 1-phosphotransferase (EC 2.7.1.11), encoded by ENC_00770 or ENC_14230 or ENC_00850 or ENC_43400.
- H2O + D-fructofuranose 1,6-bisphosphate(4-) <=> beta-D-fructofuranose 6-phosphate(2-) + phosphate in the intracellular. D-Fructose-1,6-bisphosphate 1-phosphohydrolase (EC 3.1.3.11), encoded by ENC_00850 or ENC_43400 or ENC_00770 or ENC_14230.
- 2-oxoglutarate + O-phospho-L-serine <=> 3-phospho-hydroxypyruvate + L-glutamate in the intracellular. 3-Phosphoserine:2-oxoglutarate aminotransferase (EC 2.6.1.52), encoded by ENC_17750.
- H(+) + NADH(2-) + 3-phospho-hydroxypyruvate <=> 3-phospho-D-glycerate + NAD(+) in the intracellular. 3-Phospho-D-glycerate:NAD+ 2-oxidoreductase (EC 1.1.1.95), encoded by ENC_31520.
- 3-phospho-D-glycerate <=> 2-phospho-D-glycerate in the intracellular. 2-Phospho-D-glycerate 2,3-phosphomutase (EC 5.4.2.1, 5.4.2.4), encoded by ENC_02300 or ENC_19870 or ENC_45200.
- H2O + phosphoenolpyruvate <=> 2-phospho-D-glycerate in the intracellular. 2-phospho-D-glycerate hydro-lyase (phosphoenolpyruvate-forming) (EC 4.2.1.11), encoded by ENC_30220.
- H(+) + NADH(2-) + oxaloacetate <=> NAD(+) + (S)-malate in the intracellular. (S)-malate:NAD+ oxidoreductase (EC 1.1.1.299, 1.1.1.37, 1.1.1.38), encoded by ENC_34800.
- H(+) + NADH(2-) + 3-hydroxypyruvate <=> D-glycerate + NAD(+) in the intracellular. D-Glycerate:NAD+ 2-oxidoreductase (EC 1.1.1.26, 1.1.1.29, 1.1.1.79, 1.1.1.81), encoded by ENC_16040.
- formate + NAD(+) <=> NADH(2-) + CO(2) in the intracellular. Formate:NAD+ oxidoreductase (EC 1.2.1.2), encoded by ENC_00410 or ENC_00420 or ENC_00430 or ENC_00440 or ENC_05080 or ENC_09850 or ENC_09860.
- H(+) + oxaloacetate + phosphate <=> CO(2) + H2O + phosphoenolpyruvate in the intracellular. phosphate:oxaloacetate carboxy-lyase (adding phosphate;phosphoenolpyruvate-forming) (EC 4.1.1.31), encoded by ENC_01070 or ENC_26030.
- H(+) + CO(2) + reduced ferredoxin + acetyl-CoA(4-) <=> CoA + oxidized ferredoxin + pyruvate in the intracellular. pyruvate:ferredoxin 2-oxidoreductase (CoA-acetylating) (EC 1.2.7.-, 1.2.7.1), encoded by ENC_17810 or ENC_18900 or ENC_33650 or ENC_46270 or ENC_46280 or ENC_46290 or ENC_09260.
- H2O + pyruvate + ATP <=> 2 H(+) + AMP + phosphoenolpyruvate + phosphate in the intracellular. ATP:pyruvate,water phosphotransferase (EC 2.7.9.2), encoded by ENC_06410 or ENC_13620.
- formate + NADP(+) <=> CO(2) + NADPH in the intracellular. formate:NADP+ oxidoreductase (EC 1.2.1.2, 1.2.1.43), encoded by ENC_00410 or ENC_00420 or ENC_00430 or ENC_00440 or ENC_05080 or ENC_09850 or ENC_09860.
- H(+) + NADH(2-) + S-formylglutathionate(1-) <=> S-(hydroxymethyl)glutathione(1-) + NAD(+) in the intracellular. S-(hydroxymethyl)glutathione dehydrogenase (EC 1.-.-.-, 1.1.1.284), encoded by ENC_11200.
- H(+) + NADH(2-) + formaldehyde <=> methanol + NAD(+) in the intracellular. methanol:NAD+ oxidoreductase (EC 1.1.1.244), encoded by ENC_01040 or ENC_14320.
- hydrogen peroxide + formaldehyde <=> methanol + dioxygen in the intracellular. Methanol:oxygen oxidereductase (EC 1.1.3.13), encoded by ENC_01040 or ENC_14320.
- 2 H(+) + 2 ferrocytochrome c + formaldehyde <=> methanol + 2 ferricytochrome c in the intracellular. methanol:ferricytochrome-c oxidoreductase (EC 1.1.2.7), encoded by ENC_01040 or ENC_14320.
- H2O + O-phospho-L-serine <=> L-serine + phosphate in the intracellular. O-phospho-L-serine phosphohydrolase (EC 3.1.3.2, 3.1.3.26, 3.1.3.3, 3.1.3.8), encoded by ENC_45100.
- (6R)-5,10-methylenetetrahydrofolate + H2O + glycine <=> L-serine + (6S)-5,6,7,8-tetrahydrofolate in the intracellular. 5,10-Methylenetetrahydrofolate:glycine hydroxymethyltransferase (EC 2.1.2.1), encoded by ENC_37150 or ENC_31450.
- H2O + glycine + 5,10-methylenetetrahydromethanopterin(3-) <=> L-serine + 5,6,7,8-tetrahydromethanopterin(3-) in the intracellular. 5,10-methylenetetrahydromethanopterin:glycine hydroxymethyltransferase (EC 2.1.2.-, 2.1.2.1), encoded by ENC_37150.
- L-serine + glyoxylate <=> glycine + 3-hydroxypyruvate in the intracellular. L-Serine:glyoxylate aminotransferase (EC 2.6.1.45), encoded by ENC_37150.
- CoA + acetyl phosphate(2-) <=> acetyl-CoA(4-) + phosphate in the intracellular. acetyl-CoA:phosphate acetyltransferase (EC 2.3.1.8), encoded by ENC_39140.
- diphosphate(3-) + AMP + acetyl-CoA(4-) <=> CoA + acetate + ATP in the intracellular. Acetate:CoA ligase (AMP-forming) (EC 6.2.1.1), encoded by ENC_05050.
- acetyl phosphate(2-) + ADP <=> acetate + ATP in the intracellular. ATP:acetate phosphotransferase (EC 2.7.2.1, 2.7.2.15), encoded by ENC_39150.
- H2O + S-formylglutathionate(1-) <=> H(+) + formate + glutathione in the intracellular. S-Formylglutathione hydrolase (EC 3.1.2.12), encoded by ENC_40130.

Genes: ENC_05120, ENC_30220, ENC_02300, ENC_19870, ENC_45200, ENC_00770, ENC_14230, ENC_00850, ENC_43400, ENC_05050, ENC_34800, ENC_31520, ENC_17750, ENC_45100, ENC_37150, ENC_31450, ENC_16040, ENC_39140, ENC_39150, ENC_34560, ENC_01070, ENC_26030, ENC_00410, ENC_00420, ENC_00430, ENC_00440, ENC_05080, ENC_09850, ENC_09860, ENC_40130, ENC_11200, ENC_01040, ENC_14320, ENC_17810, ENC_18900, ENC_33650, ENC_46270, ENC_46280, ENC_46290, ENC_09260, ENC_06410, ENC_13620